Path2Models BMID000000141382: Butirosin and neomycin biosynthesis
Organism: Corynebacterium urealyticum (strain ATCC 43042 / DSM 7109)
3 reactions and 2 genes.
The model assigns no subsystems; reactions are grouped by the KEGG pathway of their KEGG reaction, so a group may be only a fragment of its pathway. Arrows are two-way because the pipeline did not curate directions.

1. ATP:D-glucose 6-phosphotransferase, EC 2.7.1.1, 2.7.1.2
   H(+) + beta-D-glucose 6-phosphate(2-) + ADP <-> ATP + D-glucopyranose  (intracellular)
   Genes: cur_1228

2. FMNH2:NADP+ oxidoreductase, EC 1.5.1.-, 1.5.1.29, 1.5.1.38, 1.5.1.39
   2 H(+) + flavin mononucleotide + NADPH <-> FMNH2 + NADP(+)  (intracellular)
   Genes: cur_1545

3. FMNH2:NAD+ oxidoreductase, EC 1.5.1.-, 1.5.1.29, 1.5.1.39, 1.5.1.41, 1.5.1.42
   2 H(+) + NADH(2-) + flavin mononucleotide <-> FMNH2 + NAD(+)  (intracellular)
   Genes: cur_1545